One subsystem of CS_bin_19_pep (JianfengLiu1/Biohydrogen_GEMs_iMeta), a genome-scale metabolic model of an organism or community that the file does not name: 16 reactions and 8 genes.
The model file names no subsystems; reactions are grouped by the subsystem or pathway that their identifiers have in BiGG, VMH, KEGG or MetaCyc, so a group may be only a fragment of its pathway.

reaction | equation | compartment | EC | gene rule | PMID
D-alanine-D-alanine dipeptidase | D-Alanyl-D-alanine + H2O → 2 D-Alanine | cytosol | 3.4.13.22 | CS_bin_19_GM000252 or CS_bin_19_GM001162 | -
Murein D,D-endopeptidase (murein5px4p) (periplasm) | H2O + Two disacharide linked murein units, pentapeptide crosslinked tetrapeptide (A2pm->D-ala) (middle of chain) → Two linked disacharide pentapeptide and tetrapeptide murein units (uncrosslinked, middle of chain) | periplasm | - | CS_bin_19_GM001107 | -
Murein D,D-endopeptidase (murein4px4px4p) (periplasm) | H2O + Three disacharide linked murein units (tetrapeptide crosslinked tetrapeptide (A2pm->D-ala) & tetrapeptide corsslinked tetrapeptide (A2pm->D-ala)) (middle of chain) → Three disacharide linked murein units (tetrapeptide crosslinked tetrapeptide (A2pm->D-ala), one uncrosslinked tetrapaptide) (middle of chain) | periplasm | - | CS_bin_19_GM001107 | -
Murein lytic transglycosylase (murein4px4p4p) (periplasm) | Three disacharide linked murein units (tetrapeptide crosslinked tetrapeptide (A2pm->D-ala), one uncrosslinked tetrapaptide) (middle of chain) → N-Acetyl-D-glucosamine(anhydrous)N-Acetylmuramyl-tetrapeptide + Two disacharide linked murein units, tetrapeptide corsslinked tetrapeptide (A2pm->D-ala) (middle of chain) | periplasm | - | CS_bin_19_GM001469 | -
N-Acetyl-D-glucosamine(anhydrous)N-Acetylmuramyl-tetrapeptide L,D-carboxypeptidase (periplasmic) | N-Acetyl-D-glucosamine(anhydrous)N-Acetylmuramyl-tetrapeptide + H2O → D-Alanine + N-Acetyl-D-glucosamine(anhydrous)N-Acetylmuramyl-tripeptide | periplasm | - | - | -
N-Acetyl-D-glucosamine(anhydrous)N-Acetylmuramyl-tripeptide amidase (periplasm) | N-Acetyl-D-glucosamine(anhydrous)N-Acetylmuramyl-tripeptide + H2O → L-alanine-D-glutamate-meso-2,6-diaminoheptanedioate + N-Acetyl-D-glucosamine(anhydrous)N-Acetylmuramic acid | periplasm | - | - | -
Tripeptide (LalaDgluMdap) transport via ABC system (periplasm) | L-alanine-D-glutamate-meso-2,6-diaminoheptanedioate [periplasm] + ATP [cytosol] + H2O [cytosol] → L-alanine-D-glutamate-meso-2,6-diaminoheptanedioate [cytosol] + ADP [cytosol] + H+ [cytosol] + Phosphate [cytosol] | several | - | - | -
L-alanyl-gamma-D-glutamyl-meso-diaminopimelate hydrolase | L-alanine-D-glutamate-meso-2,6-diaminoheptanedioate + H2O → Meso-2,6-Diaminoheptanedioate + L-alanine-D-glutamate | cytosol | - | - | -
L-alanyl-gamma-glutamate epimerase | L-alanine-D-glutamate ⇌ L-alanine-L-glutamate | cytosol | 5.1.1.20 | CS_bin_19_GM000915 | -
L-alanyl-gamma-L-glutamate peptidase | L-alanine-L-glutamate + H2O → L-Alanine + L-Glutamate | cytosol | 3.4.13.18 | CS_bin_19_GM000900 | -
Murein D,D-endopeptidase (murein4px4p) (periplasm) | H2O + Two disacharide linked murein units, tetrapeptide corsslinked tetrapeptide (A2pm->D-ala) (middle of chain) → Two linked disacharide tetrapeptide murein units (uncrosslinked, middle of chain) | periplasm | - | CS_bin_19_GM001107 | -
Murein lytic transglycosylase (murein4p4p) (periplasm) | Two linked disacharide tetrapeptide murein units (uncrosslinked, middle of chain) → 2 N-Acetyl-D-glucosamine(anhydrous)N-Acetylmuramyl-tetrapeptide | periplasm | - | CS_bin_19_GM001469 | -
Murein L,D-endopeptidase (murein3px3p) (periplasm) | H2O + Two disacharide linked murein units, tripeptide crosslinked tripeptide (A2pm->A2pm) (middle of chain) → Two linked disacharide tripeptide murein units (uncrosslinked, middle of chain) | periplasm | - | CS_bin_19_GM000442 or CS_bin_19_GM001294 | -
Murein lytic transglycosylase (murein3p3p) (periplasm) | Two linked disacharide tripeptide murein units (uncrosslinked, middle of chain) → 2 N-Acetyl-D-glucosamine(anhydrous)N-Acetylmuramyl-tripeptide | periplasm | - | CS_bin_19_GM001469 | -
Murein L,D-endopeptidase (murein5px3p) (periplasm) | H2O + Two disacharide linked murein units, pentapeptide corsslinked tripeptide (A2pm->A2pm) (middle of chain) → Two linked disacharide pentapeptide and tripeptide murein units (uncrosslinked, middle of chain) | periplasm | - | CS_bin_19_GM000442 or CS_bin_19_GM001294 | -
Murein lytic transglycosylase (murein4p3p) (periplasm) | Two linked disacharide tetrapeptide and tripeptide murein units (uncrosslinked, middle of chain) → N-Acetyl-D-glucosamine(anhydrous)N-Acetylmuramyl-tripeptide + N-Acetyl-D-glucosamine(anhydrous)N-Acetylmuramyl-tetrapeptide | periplasm | - | CS_bin_19_GM001469 | -

Subsystem: Murein Recycling